Cardiolipin Biosynthesis CL(i-16:0/i-16:0/i-21:0/i-22:0) (PW467885)

Organism: Homo sapiens
Category: Metabolic

Summary
Cardiolipin (CL) is an important component of the inner mitochondrial membrane where it constitutes about 20% of the total lipid composition. It is essential for the optimal function of numerous enzymes that are involved in mitochondrial energy metabolism (Wikipedia). Cardiolipin biosynthesis occurs mainly in the mitochondria, but there also exists an alternative synthesis route for CDP-diacylglycerol that takes place in the endoplasmic reticulum. This second route may supplement this pathway. All membrane-localized enzymes are coloured dark green in the image. First, dihydroxyacetone phosphate (or glycerone phosphate) from glycolysis is used by the cytosolic enzyme glycerol-3-phosphate dehydrogenase [NAD(+)] to synthesize sn-glycerol 3-phosphate. Second, the mitochondrial outer membrane enzyme glycerol-3-phosphate acyltransferase esterifies an acyl-group to the sn-1 position of sn-glycerol 3-phosphate to form 1-acyl-sn-glycerol 3-phosphate (lysophosphatidic acid or LPA). Third, the enzyme 1-acyl-sn-glycerol-3-phosphate acyltransferase converts LPA into phosphatidic acid (PA or 1,2-diacyl-sn-glycerol 3-phosphate) by esterifying an acyl-group to the sn-2 position of the glycerol backbone. PA is then transferred to the inner mitochondrial membrane to continue cardiolipin synthesis. Fourth, magnesium-dependent phosphatidate cytidylyltransferase catalyzes the conversion of PA into CDP-diacylglycerol. Fifth, CDP-diacylglycerol--glycerol-3-phosphate 3-phosphatidyltransferase synthesizes phosphatidylglycerophosphate (PGP). Sixth, phosphatidylglycerophosphatase and protein-tyrosine phosphatase dephosphorylates PGP to form phosphatidylglycerol (PG). Last, cardiolipin synthase catalyzes the synthesis of cardiolipin by transferring a phosphatidyl group from a second CDP-diacylglycerol to PG. It requires a divalent metal cation cofactor.

Reactions among these elements
1. Dihydroxyacetone phosphate + NADH => Glycerol 3-phosphate + NAD; enzyme: Glycerol-3-phosphate dehydrogenase [NAD(+)], cytoplasmic (GPD1)

Proteins
Glycerol-3-phosphate dehydrogenase [NAD(+)], cytoplasmic (GPD1, P21695); 1-Acyl-sn-glycerol-3-phosphate acyltransferase epsilon (AGPAT5, Q9NUQ2); Phosphatidate cytidylyltransferase 2 (CDS2, O95674); CDP-diacylglycerol--glycerol-3-phosphate 3-phosphatidyltransferase, mitochondrial (PGS1, Q32NB8); Phosphatidylglycerophosphatase and protein-tyrosine phosphatase 1 (PTPMT1, Q8WUK0); Cardiolipin synthase (CRLS1, Q9UJA2); Glycerol-3-phosphate acyltransferase

Genes in the diagram
GPAM

Metabolites
CDP-DG(i-16:0/i-16:0); CDP-DG(i-21:0/i-22:0); Coenzyme A; Cytidine monophosphate; Cytidine triphosphate; Dihydroxyacetone phosphate; Glycerol 3-phosphate; Hydrogen Ion; Isohexadecanoyl-CoA; NAD; NADH; PG(16:0/16:0); Phosphate; Pyrophosphate; Water

References
PMID 16678169, PMID 21173190, PMID 22409430, PMID 18238778, PMID 16460752